One subsystem of Path2Models BMID000000141124, a genome-scale metabolic model of Geobacter sp. (strain FRC-32): 27 reactions and 20 genes.
The model assigns no subsystems; reactions are grouped by the KEGG pathway of their KEGG reaction, so a group may be only a fragment of its pathway. Arrows are two-way because the pipeline did not curate directions.

1. 5-phosphoribosylamine:diphosphate phospho-alpha-D-ribosyltransferase (glutamate-amidating), EC 2.4.2.14
   H2O + L-glutamine zwitterion + 5-phosphoribosyl diphosphate <=> diphosphate(3-) + 5-phosphonato-D-ribosylaminium(1-) + L-glutamate  (intracellular)
   Genes: Geob_2890

2. hydrogen-carbonate:L-glutamine amido-ligase (ADP-forming, carbamate-phosphorylating), EC 6.3.5.5
   H2O + 2 ATP + L-glutamine zwitterion + bicarbonate <=> 2 H(+) + carbamoyl phosphate(2-) + 2 ADP + L-glutamate + phosphate  (intracellular)
   Genes: Geob_3266 or Geob_3271

3. carbamoyl-phosphate:L-aspartate carbamoyltransferase, EC 2.1.3.2
   H(+) + N-carbamoyl-L-aspartate(2-) + phosphate <=> carbamoyl phosphate(2-) + L-aspartate(1-)  (intracellular)
   Genes: Geob_3264

4. IMP:L-aspartate ligase (GDP-forming), EC 6.3.4.4
   H(+) + IMP(2-) + L-aspartate(1-) + GTP <=> 2 H(+) + GDP(2-) + N(6)-(1,2-dicarboxylatoethyl)-AMP(4-) + phosphate  (intracellular)
   Genes: Geob_0846

5. N6-(1,2-dicarboxyethyl)AMP AMP-lyase (fumarate-forming), EC 4.3.2.2
   AMP + fumarate(2-) <=> N(6)-(1,2-dicarboxylatoethyl)-AMP(4-)  (intracellular)
   Genes: Geob_2894

6. L-aspartate:L-glutamine amido-ligase (AMP-forming), EC 6.3.5.4
   H2O + ATP + L-glutamine zwitterion + L-aspartate(1-) <=> H(+) + diphosphate(3-) + AMP + L-asparagine zwitterion + L-glutamate  (intracellular)
   Genes: Geob_2948 or Geob_1318

7. L-aspartate:ammonia ligase (AMP-forming), EC 6.3.1.1, 6.3.5.4
   H(+) + diphosphate(3-) + AMP + L-asparagine zwitterion <=> NH4(+) + ATP + L-aspartate(1-)  (intracellular)
   Genes: Geob_2948

8. L-Aspartic acid:oxygen oxidoreductase (deaminating), EC 1.4.3.15, 1.4.3.16, 1.4.3.2
   H2O + dioxygen + L-aspartate(1-) <=> NH4(+) + hydrogen peroxide + oxaloacetate  (intracellular)
   Genes: Geob_2839

9. L-Aspartate ammonia-lyase, EC 3.5.1.38, 4.3.1.1
   NH4(+) + fumarate(2-) <=> L-aspartate(1-)  (intracellular)
   Genes: Geob_1755

10. L-Aspartate:2-oxoglutarate aminotransferase, EC 2.6.1.1
   oxaloacetate + L-glutamate <=> 2-oxoglutarate + L-aspartate(1-)  (intracellular)
   Genes: Geob_1822

11. L-Glutamate:NADP+ oxidoreductase (transaminating), EC 1.4.1.13
   H(+) + 2-oxoglutarate + L-glutamine zwitterion + NADPH <=> NADP(+) + 2 L-glutamate  (intracellular)
   Genes: Geob_1318 or Geob_1764 or Geob_1822 or Geob_2399 or Geob_2948

12. L-glutamate:NAD+ oxidoreductase (transaminating), EC 1.4.1.14
   H(+) + NADH(2-) + 2-oxoglutarate + L-glutamine zwitterion <=> NAD(+) + 2 L-glutamate  (intracellular)
   Genes: Geob_1318 or Geob_1764 or Geob_1822 or Geob_2399 or Geob_2948

13. L-glutamate:NAD+ oxidoreductase (deaminating), EC 1.4.1.2, 1.4.1.3, 1.4.1.4
   H2O + NAD(+) + L-glutamate <=> H(+) + NADH(2-) + NH4(+) + 2-oxoglutarate  (intracellular)
   Genes: Geob_1764 or Geob_2399 or Geob_1318 or Geob_1822

14. L-Glutamate:NADP+ oxidoreductase (deaminating), EC 1.4.1.13, 1.4.1.2, 1.4.1.3, 1.4.1.4
   H2O + NADP(+) + L-glutamate <=> H(+) + NH4(+) + 2-oxoglutarate + NADPH  (intracellular)
   Genes: Geob_2399 or Geob_1318 or Geob_1764 or Geob_1822

15. L-Alanine:2-oxoglutarate aminotransferase, EC 2.6.1.2
   pyruvate + L-glutamate <=> 2-oxoglutarate + L-alanine zwitterion  (intracellular)
   Genes: Geob_1198

16. L-Alanine:NAD+ oxidoreductase (deaminating), EC 1.4.1.1
   H2O + L-alanine zwitterion + NAD(+) <=> H(+) + NADH(2-) + NH4(+) + pyruvate  (intracellular)
   Genes: Geob_1198

17. (S)-1-pyrroline-5-carboxylate:NAD+ oxidoreductase, EC 1.5.1.-, 1.5.1.12
   2 H2O + (S)-1-pyrroline-5-carboxylate + NAD(+) <=> H(+) + NADH(2-) + L-glutamate  (intracellular)
   Genes: Geob_2608

18. L-glutamate 1-carboxy-lyase (4-aminobutanoate-forming), EC 4.1.1.15, 4.1.1.19
   H(+) + L-glutamate <=> CO(2) + 4-aminobutanoate  (intracellular)
   Genes: Geob_1151

19. L-Glutamate:ammonia ligase (ADP-forming), EC 6.3.1.2
   H(+) + L-glutamine zwitterion + ADP + phosphate <=> NH4(+) + ATP + L-glutamate  (intracellular)
   Genes: Geob_2993

20. (S)-1-pyrroline-5-carboxylate:NADP+ oxidoreductase, EC 1.5.1.12
   2 H2O + (S)-1-pyrroline-5-carboxylate + NADP(+) <=> H(+) + NADPH + L-glutamate  (intracellular)
   Genes: Geob_2608

21. L-glutamine:D-fructose-6-phosphate isomerase (deaminating), EC 2.6.1.16
   L-glutamine zwitterion + beta-D-fructofuranose 6-phosphate(2-) <=> 2-ammonio-2-deoxy-D-glucopyranose 6-phosphate(1-) + L-glutamate  (intracellular)
   Genes: Geob_3682

22. L-Glutamine amidohydrolase, EC 1.4.1.13, 1.4.7.1, 3.5.1.2, 3.5.1.38, 4.3.3.6, 6.3.5.4, 6.3.5.5
   H2O + L-glutamine zwitterion <=> NH4(+) + L-glutamate  (intracellular)
   Genes: Geob_2993

23. L-Asparagine amidohydrolase, EC 3.5.1.1, 3.5.1.38, 3.5.5.4
   NH4(+) + L-aspartate(1-) <=> L-asparagine zwitterion + H2O  (intracellular)
   Genes: Geob_2948

24. L-Alanine:glyoxylate aminotransferase, EC 2.6.1.44
   pyruvate + glycine <=> L-alanine zwitterion + glyoxylate  (intracellular)
   Genes: Geob_1198

25. L-alanine:oxaloacetate aminotransferase, EC 2.6.1.12
   pyruvate + L-aspartate(1-) <=> L-alanine zwitterion + oxaloacetate  (intracellular)
   Genes: Geob_1198

26. L-Citrulline:L-aspartate ligase (AMP-forming), EC 6.3.4.5
   H(+) + diphosphate(3-) + AMP + (N(omega)-L-arginino)succinate(1-) <=> L-citrulline zwitterion + ATP + L-aspartate(1-)  (intracellular)
   Genes: Geob_1124

27. 2-(Nomega-L-arginino)succinate arginine-lyase (fumarate-forming), EC 4.3.2.1
   L-argininium(1+) + fumarate(2-) <=> (N(omega)-L-arginino)succinate(1-)  (intracellular)
   Genes: Geob_1127

Subsystem: Alanine, aspartate and glutamate metabolism